One subsystem of Path2Models BMID000000140423, a genome-scale metabolic model of Pseudomonas putida (strain GB-1): 4 reactions and 10 genes.
The model assigns no subsystems; reactions are grouped by the KEGG pathway of their KEGG reaction, so a group may be only a fragment of its pathway. Arrows are two-way because the pipeline did not curate directions.

1. dTDP-6-deoxy-L-talose:NADP+ 4-oxidoreductase, EC 1.1.1.133, 1.1.1.134
   H(+) + dTDP-4-dehydro-6-deoxy-L-mannose(2-) + NADPH <-> NADP(+) + dTDP-6-deoxy-beta-L-mannose  (intracellular)
   Genes: PputGB1_0545 or PputGB1_1381 or MetaCyc_GIXB_562_MONOMER or MetaCyc_GIXB_1416_MONOMER

2. dTDP-4-dehydro-6-deoxy-D-glucose 3,5-epimerase, EC 5.1.3.13
   dTDP-4-dehydro-6-deoxy-L-mannose(2-) <-> dTDP-4-dehydro-6-deoxy-alpha-D-glucose  (intracellular)
   Genes: PputGB1_0290 or MetaCyc_GIXB_299_MONOMER

3. dTDPglucose 4,6-hydro-lyase, EC 4.2.1.46
   H2O + dTDP-4-dehydro-6-deoxy-alpha-D-glucose <-> dTDP-alpha-D-glucose  (intracellular)
   Genes: PputGB1_1380 or MetaCyc_GIXB_1415_MONOMER

4. dTTP:alpha-D-glucose-1-phosphate thymidylyltransferase, EC 2.7.7.24, 2.7.7.33
   H(+) + diphosphate(3-) + dTDP-alpha-D-glucose <-> H(+) + dTTP(3-) + alpha-D-glucose 1-phosphate(2-)  (intracellular)
   Genes: PputGB1_1382 or MetaCyc_GIXB_1417_MONOMER

Subsystem: Polyketide sugar unit biosynthesis